One subsystem of bin_027 (David-Lee86/min-com-choc), a genome-scale metabolic model of an organism or community that the file does not name: 11 reactions and 12 genes.

1. ATP:D-glucose 6-phosphotransferase
   D-glucopyranose + ATP => D-glucopyranose 6-phosphate + ADP + H+  (cytosol)
   Genes: (bin_027_contig20_102552_103004_+) or (bin_027_contig26_101816_103036_-) or (bin_027_contig20_102043_102555_+)

2. 2-Phospho-D-glycerate hydro-lyase
   2-phospho-D-glycerate <=> phosphoenolpyruvate + H2O  (cytosol)

3. ATP:pyruvate O2-phosphotransferase
   H+ + phosphoenolpyruvate + ADP => pyruvate + ATP  (cytosol)

4. beta-D-Glucose 6-phosphate ketol-isomerase
   α-D-glucose 6-phosphate <=> β-D-fructofuranose 6-phosphate  (cytosol)

5. 6-phosphofructokinase
   ATP + β-D-fructofuranose 6-phosphate => H+ + ADP + β-D-fructofuranose 1,6-bisphosphate  (cytosol)
   Genes: bin_027_contig7_50690_51652_+

6. 1,6-Diphosphofructose aldolase
   β-D-fructofuranose 1,6-bisphosphate <=> glycerone phosphate + D-glyceraldehyde 3-phosphate  (cytosol)
   Genes: bin_027_contig44_55266_56345_+

7. D-Glyceraldehyde-3-phosphate ketol-isomerase
   D-glyceraldehyde 3-phosphate <=> glycerone phosphate  (cytosol)
   Genes: bin_027_contig7_53557_54504_-

8. D-Glyceraldehyde-3-phosphate:NAD+ oxidoreductase(phosphorylating)
   D-glyceraldehyde 3-phosphate + phosphate + NAD+ <=> H+ + 3-phospho-D-glyceroyl phosphate + NADH  (cytosol)
   Genes: (bin_027_contig44_53510_53956_+) or (bin_027_contig44_52934_53425_+)

9. ATP:3-phospho-D-glycerate 1-phosphotransferase
   3-phospho-D-glycerate + ATP <=> 3-phospho-D-glyceroyl phosphate + ADP  (cytosol)
   Genes: (bin_027_contig44_54008_54949_+) or (bin_027_contig44_54843_55172_+)

10. 2-Phospho-D-glycerate 2,3-phosphomutase
   2-phospho-D-glycerate <=> 3-phospho-D-glycerate  (cytosol)
   Genes: (bin_027_contig26_155739_156491_-) or (bin_027_contig28_125652_126299_+)

11. 2-Phospho-D-glycerate 2,3-phosphomutase
   2-phospho-D-glycerate <=> 3-phospho-D-glycerate  (cytosol)
   Genes: bin_027_contig26_155739_156491_-

Subsystem: glycolysis III (from glucose)